One subsystem of Path2Models BMID000000141826, a genome-scale metabolic model of Desulfotomaculum carboxydivorans (strain DSM 14880 / VKM B-2319 / CO-1-SRB): 9 reactions and 21 genes.
The model assigns no subsystems; reactions are grouped by the KEGG pathway of their KEGG reaction, so a group may be only a fragment of its pathway. Arrows are two-way because the pipeline did not curate directions.

- H2O + citraconate(2-) <=> D-erythro-3-methylmalate(2-) in the intracellular. R03898 (EC 4.2.1.35), encoded by Desca_0273 or Desca_0274. KEGG R03898.
- NADH(2-) + CO(2) + 2-oxobutanoate <=> D-erythro-3-methylmalate(2-) + NAD(+) in the intracellular. (2R,3S)-3-methylmalate:NAD+ oxidoreductase (EC 1.1.1.85, 1.1.1.n5), encoded by Desca_0275. KEGG R00994.
- H2O + citraconate(2-) <=> D-citramalate(2-) in the intracellular. (R)-2-Methylmalate hydro-lyase (EC 4.2.1.35), encoded by Desca_0273 or Desca_0274 or MetaCyc_GHXC_300_MONOMER or MetaCyc_GHXC_1792_MONOMER. KEGG R03896.
- H(+) + 2 pyruvate <=> CO(2) + 2-acetyllactate in the intracellular. pyruvate:pyruvate acetaldehydetransferase (decarboxylating) (EC 2.2.1.6, 4.1.3.18), encoded by Desca_0268 or Desca_0269 or Desca_0271 or Desca_0453 or MetaCyc_GHXC_487_MONOMER or MetaCyc_GHXC_294_MONOMER or MetaCyc_GHXC_295_MONOMER or MetaCyc_GHXC_297_MONOMER. KEGG R00006, R00226.
- L-glutamate <=> threo-3-methyl-L-aspartate(1-) in the intracellular. L-threo-3-Methylaspartate carboxy-aminomethylmutase (EC 5.4.99.1), encoded by Desca_0601 or Desca_0603 or MetaCyc_GHXC_641_MONOMER or MetaCyc_GHXC_643_MONOMER. KEGG R00262.
- mesaconate + NH4(+) <=> threo-3-methyl-L-aspartate(1-) in the intracellular. L-threo-3-Methylaspartate ammonia-lyase (EC 4.3.1.2), encoded by Desca_0604 or MetaCyc_GHXC_644_MONOMER. KEGG R03696.
- CoA + itaconate(2-) + ATP <=> itaconyl-CoA(5-) + ADP + phosphate in the intracellular. Itaconate:CoA ligase (ADP-forming) (EC 6.2.1.5), encoded by Desca_1331 or Desca_1332. KEGG R02404.
- pyruvate + acetate <=> L-citramalate(2-) in the intracellular. (2S)-2-hydroxy-2-methylbutanedioate pyruvate-lyase (acetate-forming) (EC 4.1.3.22), no gene assigned. KEGG R00325.
- L-citramalate(2-) <=> mesaconate + H2O in the intracellular. (S)-2-Methylmalate hydro-lyase (EC 4.2.1.34), no gene assigned. KEGG R03693.

Subsystem: C5-Branched dibasic acid metabolism